Lactobacillus plantarum strain FlyG7.1.6 (Tjmoutinho/Lactobacillus): Lysine biosynthesis
Organism: Lactiplantibacillus plantarum
7 reactions and 4 genes.
The model file names no subsystems; reactions are grouped by the subsystem or pathway that their identifiers have in BiGG, VMH, KEGG or MetaCyc, so a group may be only a fragment of its pathway.

1. N6-Acetyl-LL-2,6-diaminoheptanedioate amidohydrolase (rxn01972_c), EC 3.5.1.47
   H2O + N-acetyl-LL-2,6-diaminopimelate ⇌ Acetate + LL-2,6-Diaminopimelate  (cytosol)
   Genes: 1590_._618_._peg_._1852

2. LL-2,6-Diaminoheptanedioate 2-epimerase (rxn01974_c), EC 5.1.1.7
   LL-2,6-Diaminopimelate ⇌ meso-2,6-Diaminopimelate  (cytosol)
   Genes: 1590_._618_._peg_._1725

3. meso-2,6-diaminoheptanedioate carboxy-lyase (L-lysine-forming) (rxn00313_c), EC 4.1.1.20
   H+ + meso-2,6-Diaminopimelate ⇌ CO2 + L-Lysine  (cytosol)
   Genes: 1590_._618_._peg_._216

4. UDP-N-acetylmuramoyl-L-alanyl-D-glutamate:(L)-meso-2,6-diaminoheptanedioate gamma-ligase (ADP-forming) (rxn02011_c), EC 6.3.2.13
   ATP + meso-2,6-Diaminopimelate + UDP-N-acetylmuramoyl-L-alanyl-D-glutamate → ADP + Phosphate + H+ + UDP-N-acetylmuramoyl-L-alanyl-D-gamma-glutamyl-meso-2-6-diaminopimelate  (cytosol)

5. UDP-N-acetylmuramoyl-L-alanyl-D-glutamyl-meso-2,6-diaminoheptanedioate:D-alanyl-D-alanine ligase(ADP-forming) (rxn03164_c), EC 6.3.2.10, 6.3.2.15
   ATP + Ala-Ala + UDP-N-acetylmuramoyl-L-alanyl-D-gamma-glutamyl-meso-2-6-diaminopimelate → ADP + Phosphate + H+ + UDP-N-acetylmuramoyl-L-alanyl-D-glutamyl-6-carboxy-L-lysyl-D-alanyl- D-alanine  (cytosol)

6. rxn03012 (rxn03012_c), EC 3.5.99.-
   L-2-Amino-6-oxopimelate → H2O + H+ + tetrahydrodipicolinate  (cytosol)

7. Acetyl-CoA:L-2,3,4,5-tetrahydrodipicolinate N2-acetyltransferase (rxn03030_c), EC 2.3.1.89
   H2O + Acetyl-CoA + tetrahydrodipicolinate ⇌ CoA + L-2-Acetamido-6-oxopimelate  (cytosol)
   Genes: 1590_._618_._peg_._1853

Genes: 1590_._618_._peg_._1853, 1590_._618_._peg_._1725, 1590_._618_._peg_._1852, 1590_._618_._peg_._216